A KEGG organism pathway
Organism: Arthrobacter sp. YC-RL1 (Prokaryotes > Bacteria > Actinomycetota > Arthrobacter)
Projected from a reference pathway through KEGG orthologs, so not all of it need apply to this organism.

[Reaction sequence 1 (genes listed for only part of it)]
1) GTP => Formamidopyrimidine nucleoside triphosphate. GTP + H2O <=> Formamidopyrimidine nucleoside triphosphate (R00428, EC 3.5.4.16). Catalysed by GTP cyclohydrolase IA: ATC04_00235, ATC04_11655.
2) Formamidopyrimidine nucleoside triphosphate => 2,5-Diaminopyrimidine nucleoside triphosphate. Formamidopyrimidine nucleoside triphosphate + H2O <=> 2,5-Diaminopyrimidine nucleoside triphosphate + Formate (R05046, EC 3.5.4.16). Catalysed by GTP cyclohydrolase IA: ATC04_00235, ATC04_11655.
3) 2,5-Diaminopyrimidine nucleoside triphosphate <=> 2,5-Diamino-6-(5'-triphosphoryl-3',4'-trihydroxy-2'-oxopentyl)-amino-4-oxopyrimidine (R05048, EC 3.5.4.16). Catalysed by GTP cyclohydrolase IA: ATC04_00235, ATC04_11655.
4) 2,5-Diamino-6-(5'-triphosphoryl-3',4'-trihydroxy-2'-oxopentyl)-amino-4-oxopyrimidine => 7,8-Dihydroneopterin 3'-triphosphate. 7,8-Dihydroneopterin 3'-triphosphate + H2O <=> 2,5-Diamino-6-(5'-triphosphoryl-3',4'-trihydroxy-2'-oxopentyl)-amino-4-oxopyrimidine (R04639, EC 3.5.4.16). Catalysed by GTP cyclohydrolase IA: ATC04_00235, ATC04_11655.
5) 7,8-Dihydroneopterin 3'-triphosphate => Dihydroneopterin phosphate. Reaction R04638. No gene is listed for this step.
6) Dihydroneopterin phosphate => 7,8-Dihydroneopterin. Reaction R04621. No gene is listed for this step.
7) 7,8-Dihydroneopterin => 6-(Hydroxymethyl)-7,8-dihydropterin. 7,8-Dihydroneopterin <=> Glycolaldehyde + 6-(Hydroxymethyl)-7,8-dihydropterin (R03504, EC 4.1.2.25). Catalysed by dihydroneopterin aldolase / 2-amino-4-hydroxy-6-hydroxymethyldihydropteridine diphosphokinase: ATC04_00225.
8) 6-(Hydroxymethyl)-7,8-dihydropterin => 6-Hydroxymethyl-7,8-dihydropterin diphosphate. ATP + 6-(Hydroxymethyl)-7,8-dihydropterin <=> AMP + 6-Hydroxymethyl-7,8-dihydropterin diphosphate (R03503, EC 2.7.6.3). Catalysed by dihydroneopterin aldolase / 2-amino-4-hydroxy-6-hydroxymethyldihydropteridine diphosphokinase: ATC04_00225.
9) From the product of step 7: 6-(Hydroxymethyl)-7,8-dihydropterin => Dihydropteroate. 6-(Hydroxymethyl)-7,8-dihydropterin + 4-Aminobenzoate <=> Dihydropteroate + H2O (R03066, EC 2.5.1.15). Catalysed by dihydropteroate synthase: ATC04_00230.
10) From the product of step 8: 6-Hydroxymethyl-7,8-dihydropterin diphosphate => Dihydropteroate. 6-Hydroxymethyl-7,8-dihydropterin diphosphate + 4-Aminobenzoate <=> Diphosphate + Dihydropteroate (R03067, EC 2.5.1.15). Catalysed by dihydropteroate synthase: ATC04_00230.
11) Dihydropteroate => Dihydrofolate. ATP + Dihydropteroate + L-Glutamate <=> ADP + Orthophosphate + Dihydrofolate (R02237, EC 6.3.2.12, 6.3.2.17). Catalysed by dihydrofolate synthase / folylpolyglutamate synthase: ATC04_08595.
12) Dihydrofolate <=> Tetrahydrofolate. Tetrahydrofolate + NAD+ <=> Dihydrofolate + NADH + H+ (R00936, EC 1.5.1.3). Catalysed by dihydrofolate reductase: ATC04_05930. Alternatively: Tetrahydrofolate + NADP+ <=> Dihydrofolate + NADPH + H+ (R00939, EC 1.5.1.3). Catalysed by dihydrofolate reductase: ATC04_05930.

[Reaction sequence 2 (genes listed for only part of it)]
1) GTP => (8S)-3',8-Cyclo-7,8-dihydroguanosine 5'-triphosphate. GTP + S-Adenosyl-L-methionine + Reduced acceptor <=> (8S)-3',8-Cyclo-7,8-dihydroguanosine 5'-triphosphate + 5'-Deoxyadenosine + L-Methionine + Acceptor (R09394, EC 4.1.99.22). Catalysed by GTP 3',8-cyclase: ATC04_15955.
2) (8S)-3',8-Cyclo-7,8-dihydroguanosine 5'-triphosphate => Precursor Z. (8S)-3',8-Cyclo-7,8-dihydroguanosine 5'-triphosphate + H2O <=> Precursor Z + Diphosphate (R11372, EC 4.6.1.17). Catalysed by cyclic pyranopterin monophosphate synthase: ATC04_15995.
3) Precursor Z => Molybdopterin. Precursor Z + 2 Thiocarboxy-[sulfur-carrier protein] <=> Molybdopterin + 2 Sulfur-carrier protein (R09395, EC 2.8.1.12). Catalysed by molybdopterin synthase catalytic subunit: ATC04_15975.
4) Molybdopterin => Adenylated molybdopterin. Reaction R09726. No gene is listed for this step.
5) Adenylated molybdopterin => Molybdoenzyme molybdenum cofactor. Adenylated molybdopterin + Molybdate <=> Molybdoenzyme molybdenum cofactor + AMP + H2O (R09735, EC 2.10.1.1). Catalysed by molybdopterin molybdotransferase: ATC04_15935, ATC04_15990.

[Further reactions]
- GTP => 2,5-Diamino-6-(5-phospho-D-ribosylamino)pyrimidin-4(3H)-one. GTP + 4 H2O <=> Formate + 2,5-Diamino-6-(5-phospho-D-ribosylamino)pyrimidin-4(3H)-one + 2 Orthophosphate (R00425, EC 3.5.4.25). Catalysed by 3,4-dihydroxy 2-butanone 4-phosphate synthase / GTP cyclohydrolase II: ATC04_07870.
- Dihydrofolate <=> Folate. Dihydrofolate + NAD+ <=> Folate + NADH + H+ (R02235, EC 1.5.1.3). Catalysed by dihydrofolate reductase: ATC04_05930.
- Folate => Tetrahydrofolate. Tetrahydrofolate + 2 NAD+ <=> Folate + 2 NADH + 2 H+ (R00937, EC 1.5.1.3). Catalysed by dihydrofolate reductase: ATC04_05930.
- Tetrahydrofolate <=> THF-L-glutamate. ATP + Tetrahydrofolate + L-Glutamate <=> ADP + Orthophosphate + THF-L-glutamate (R00942, EC 6.3.2.17). Catalysed by dihydrofolate synthase / folylpolyglutamate synthase: ATC04_08595.
- Folate => Tetrahydrofolate. Tetrahydrofolate + 2 NADP+ <=> Folate + 2 NADPH + 2 H+ (R00940, EC 1.5.1.3). Catalysed by dihydrofolate reductase: ATC04_05930.
- Dihydrofolate <=> Folate. Dihydrofolate + NADP+ <=> Folate + NADPH + H+ (R02236, EC 1.5.1.3). Catalysed by dihydrofolate reductase: ATC04_05930.
- 4a-Hydroxytetrahydrobiopterin => Dihydrobiopterin. 4a-Hydroxytetrahydrobiopterin <=> Dihydrobiopterin + H2O (R04734, EC 4.2.1.96). Catalysed by 4a-hydroxytetrahydrobiopterin dehydratase: ATC04_02450, ATC04_02755.
- 7,8-Dihydrobiopterin => Tetrahydrobiopterin. Tetrahydrobiopterin + NADP+ <=> 7,8-Dihydrobiopterin + NADPH + H+ (R11765, EC 1.5.1.3). Catalysed by dihydrofolate reductase: ATC04_05930.
- Chorismate => 4-Amino-4-deoxychorismate. Chorismate + L-Glutamine <=> 4-Amino-4-deoxychorismate + L-Glutamate (R01716, EC 2.6.1.85). Catalysed by para-aminobenzoate synthetase component II: ATC04_00550; para-aminobenzoate synthetase: ATC04_04920.
- 4-Amino-4-deoxychorismate => 4-Aminobenzoate. 4-Amino-4-deoxychorismate <=> 4-Aminobenzoate + Pyruvate (R05553, EC 4.1.3.38). Catalysed by 4-amino-4-deoxychorismate lyase: ATC04_04905.
- THF-polyglutamate <=> THF-polyglutamate. ATP + THF-polyglutamate(n) + L-Glutamate <=> ADP + Orthophosphate + THF-polyglutamate(n+1) (R04241, EC 6.3.2.17). Catalysed by dihydrofolate synthase / folylpolyglutamate synthase: ATC04_08595.

This pathway is Folate biosynthesis - Arthrobacter sp. YC-RL1.
KEGG pathway ary00790
Class: Metabolism > Metabolism of cofactors and vitamins
